One subsystem of 678932.3 (emmamglass/ProbioticsAndWomensHealth), a genome-scale metabolic model of Auritidibacter ignavus: 13 reactions and 19 genes.
The model file names no subsystems; reactions are grouped by the subsystem or pathway that their identifiers have in BiGG, VMH, KEGG or MetaCyc, so a group may be only a fragment of its pathway.
The model names genes by KEGG entries, such as req:REQ_09650. These are probably homologs, not this organism's own genes.

- 2 Pyruvate + H+ => CO2 + ALCTT in the cytosol. Acetolactate Synthase (EC 2.2.1.6), encoded by req:REQ_09650 or aul:DCC27_010285 or aul:DCC27_001910 or aul:DCC27_001915 or ldn:H9L06_06635 or leu:Leucomu_14095 or aul:DCC27_010730.
- ALCTT + NADPH + H+ <=> 2,3-Dihydroxy-isovalerate + NADP in the cytosol. 2,3-Dihydroxy-3-Methylbutanoate:Nadp+ Oxidoreductase (Isomerizing) (EC 1.1.1.86), encoded by aul:DCC27_001920.
- 2,3-Dihydroxy-isovalerate => H2O + 3-Methyl-2-oxobutanoate in the cytosol. 2,3-Dihydroxy-3-methylbutanoate hydro-lyase (EC 4.2.1.9), encoded by aul:DCC27_001905.
- H2O + 3-Methyl-2-oxobutanoate + 5-10-Methylenetetrahydrofolate <=> 2-Dehydropantoate + Tetrahydrofolate in the cytosol. 3-CH3-2-OXOBUTANOATE-OH-CH3-XFER-RXN (EC 2.1.2.11), encoded by aul:DCC27_004555.
- Pantetheine + ATP <=> Phosphopantetheine + ADP + H+ in the cytosol. ATP:pantothenate 4'-phosphotransferase (EC 2.7.1.33, 2.7.1.34), encoded by aul:DCC27_000520.
- ATP + Phosphopantetheine => PPi + Dephospho-CoA in the cytosol. Pantetheine-Phosphate Adenylyltransferase (EC 2.7.7.3), encoded by aul:DCC27_002030 or rhoz:GXP67_34180.
- ATP + Dephospho-CoA => ADP + CoA + H+ in the cytosol. Dephospho-Coa Kinase (EC 2.7.1.24), encoded by aul:DCC27_003245.
- N-Pantothenoylcysteine + ATP <=> (R)-4'-Phosphopantothenoyl-L-cysteine + ADP + H+ in the cytosol. ATP:pantothenate 4'-phosphotransferase (EC 2.7.1.33), encoded by aul:DCC27_000520.
- (R)-4'-Phosphopantothenoyl-L-cysteine + H+ => CO2 + Phosphopantetheine in the cytosol. N-[(R)-4'-Phosphopantothenoyl]-L-cysteine carboxy-lyase (EC 4.1.1.36), encoded by aul:DCC27_004070 or cmi:CMM_0683 or rpc:RPC_0380.
- apo-ACP + CoA <=> Adenosine 3-5-bisphosphate + ACP in the cytosol. CoA:apo-[acyl-carrier-protein] pantetheinephosphotransferase (EC 2.7.8.-, 2.7.8.7), encoded by aul:DCC27_009365 or aul:DCC27_000530.
- H2O [cytosol] + ATP [cytosol] + PAN [extracellular] => ADP [cytosol] + Phosphate [cytosol] + H+ [cytosol] + PAN [cytosol]. ATP:pantothenate 4-phosphotransferase, no gene assigned.
- PAN + ATP <=> 4-phosphopantothenate + ADP + H+ in the cytosol. ATP:pantothenate 4'-phosphotransferase (EC 2.7.1.33), encoded by aul:DCC27_000520.
- 4-phosphopantothenate + CTP + L-Cysteine => PPi + CMP + 2 H+ + (R)-4'-Phosphopantothenoyl-L-cysteine in the cytosol. (R)-4'-Phosphopantothenate:L-Cysteine Ligase (EC 6.3.2.5), encoded by aul:DCC27_004070 or cmi:CMM_0683 or rpc:RPC_0380.

Subsystem: Pantothenate and CoA biosynthesis